One subsystem of Phenylobacterium-zucineum (paromita98/RECONSTRUCTION-OF-GENOME-SCALE-METABOLIC-MODEL), a genome-scale metabolic model of Phenylobacterium zucineum: 7 reactions and 3 genes.

reaction | equation | compartment | EC | gene rule | PMID
D-glucose-6-phosphate aldose-ketose-isomerase | D-glucose-6-phosphate <=> D-fructose-6-phosphate | cytosol | 5.3.1.9 | NC_011144_1_327103_328590 | -
D-mannose-6-phosphate aldose-ketose-isomerase | D-mannose-6-phosphate <=> D-fructose-6-phosphate | cytosol | 5.3.1.8 | NC_011144_1_2537939_2536896 | -
beta-D-Glucose 6-phosphate ketol-isomerase | beta-D-Glucose 6-phosphate <=> D-fructose-6-phosphate | cytosol | 5.3.1.9 | NC_011144_1_327103_328590 | -
ATP:D-mannose 6-phosphotransferase | ATP + D-Mannose => H+ + ADP + D-mannose-6-phosphate | cytosol | 2.7.1.7 | NC_011144_1_1485129_1484275 | -
D-mannose-6-phosphate aldose-ketose-isomerase | D-mannose-6-phosphate <=> 6-O-phosphonato-beta-D-fructofuranose | cytosol | 5.3.1.8 | NC_011144_1_2537939_2536896 | -
alpha-D-Glucose 6-phosphate ketol-isomerase | 6-O-phosphonato-alpha-D-glucopyranose <=> 6-O-phosphonato-beta-D-fructofuranose | cytosol | 5.3.1.9 | NC_011144_1_327103_328590 | -
alpha-D-Glucose 6-phosphate ketol-isomerase | D-glucose-6-phosphate <=> beta-D-Glucose 6-phosphate | cytosol | 5.3.1.9 | NC_011144_1_327103_328590 | -

Genes: NC_011144_1_327103_328590, NC_011144_1_2537939_2536896, NC_011144_1_1485129_1484275

Subsystem: 1,5-anhydrofructose degradation